Pathway: Peptidoglycan biosynthesis - Corynebacterium sp. Z-1
KEGG pathway core00550
Organism: Corynebacterium sp. Z-1 (Prokaryotes > Bacteria > Actinomycetota > Corynebacterium)
Genes are placed on KEGG's reference pathway by orthology. The organism may not use every step.
Only part of this genome's gene assignments is listed here.
Class: Metabolism > Glycan biosynthesis and metabolism

Reactions:
- UDP-N-acetyl-alpha-D-glucosamine => UDP-N-acetyl-3-(1-carboxyvinyl)-D-glucosamine. Phosphoenolpyruvate + UDP-N-acetyl-alpha-D-glucosamine <=> UDP-N-acetyl-3-(1-carboxyvinyl)-D-glucosamine + Orthophosphate (R00660, EC 2.5.1.7). Catalysed by UDP-N-acetylglucosamine 1-carboxyvinyltransferase: murA (RIU96_00005).
- UDP-N-acetylmuramate => UDP-N-acetylmuramoyl-L-alanine. ATP + UDP-N-acetylmuramate + L-Alanine <=> ADP + Orthophosphate + UDP-N-acetylmuramoyl-L-alanine (R03193, EC 6.3.2.8). Catalysed by UDP-N-acetylmuramate--alanine ligase: murC (RIU96_10165).
- UDP-N-acetylmuramoyl-L-alanine => UDP-N-acetylmuramoyl-L-alanyl-D-glutamate. ATP + UDP-N-acetylmuramoyl-L-alanine + D-Glutamate <=> ADP + Orthophosphate + UDP-N-acetylmuramoyl-L-alanyl-D-glutamate (R02783, EC 6.3.2.9). Catalysed by UDP-N-acetylmuramoylalanine--D-glutamate ligase: murD (RIU96_10180).
- UDP-N-acetylmuramoyl-L-alanyl-gamma-D-glutamyl-L-lysine + D-Alanyl-D-alanine => UDPMurNAc(oyl-L-Ala-D-gamma-Glu-L-Lys-D-Ala-D-Ala). ATP + UDP-N-acetylmuramoyl-L-alanyl-gamma-D-glutamyl-L-lysine + D-Alanyl-D-alanine <=> ADP + Orthophosphate + UDPMurNAc(oyl-L-Ala-D-gamma-Glu-L-Lys-D-Ala-D-Ala) (R04573, EC 6.3.2.10). Catalysed by UDP-N-acetylmuramoyl-tripeptide--D-alanyl-D-alanine ligase: murF (RIU96_10190).
- UDPMurNAc(oyl-L-Ala-D-gamma-Glu-L-Lys-D-Ala-D-Ala) + di-trans,poly-cis-Undecaprenyl phosphate => MurAc(oyl-L-Ala-D-gamma-Glu-L-Lys-D-Ala-D-Ala)-diphospho-undecaprenol. UDPMurNAc(oyl-L-Ala-D-gamma-Glu-L-Lys-D-Ala-D-Ala) + di-trans,poly-cis-Undecaprenyl phosphate <=> UMP + MurAc(oyl-L-Ala-D-gamma-Glu-L-Lys-D-Ala-D-Ala)-diphospho-undecaprenol (R05629, EC 2.7.8.13). Catalysed by phospho-N-acetylmuramoyl-pentapeptide-transferase: mraY (RIU96_10185).
- UDP-N-acetylmuramoyl-L-alanyl-gamma-D-glutamyl-meso-2,6-diaminopimelate + D-Alanyl-D-alanine => UDP-N-acetylmuramoyl-L-alanyl-D-glutamyl-6-carboxy-L-lysyl-D-alanyl-D-alanine. ATP + UDP-N-acetylmuramoyl-L-alanyl-gamma-D-glutamyl-meso-2,6-diaminopimelate + D-Alanyl-D-alanine <=> ADP + Orthophosphate + UDP-N-acetylmuramoyl-L-alanyl-D-glutamyl-6-carboxy-L-lysyl-D-alanyl-D-alanine (R04617, EC 6.3.2.10). Catalysed by UDP-N-acetylmuramoyl-tripeptide--D-alanyl-D-alanine ligase: murF.
- UDP-N-acetylmuramoyl-L-alanyl-D-glutamyl-6-carboxy-L-lysyl-D-alanyl-D-alanine + di-trans,poly-cis-Undecaprenyl phosphate => Undecaprenyl-diphospho-N-acetylmuramoyl-L-alanyl-D-glutamyl-meso-2,6-diaminopimeloyl-D-alanyl-D-alanine. UDP-N-acetylmuramoyl-L-alanyl-D-glutamyl-6-carboxy-L-lysyl-D-alanyl-D-alanine + di-trans,poly-cis-Undecaprenyl phosphate <=> UMP + Undecaprenyl-diphospho-N-acetylmuramoyl-L-alanyl-D-glutamyl-meso-2,6-diaminopimeloyl-D-alanyl-D-alanine (R05630, EC 2.7.8.13). Catalysed by phospho-N-acetylmuramoyl-pentapeptide-transferase: mraY.

Other genes on the map:
- RIU96_02370: FtsW/RodA/SpoVE family cell cycle protein [K03588; EC 2.4.99.28]
- RIU96_10175: putative peptidoglycan glycosyltransferase FtsW [K03588; EC 2.4.99.28]
